gapfilled_cpd11416_c0 (C-CoMP-STC/GEM-mit1002): Inositol phosphate metabolism
Organism: an organism or community that the file does not name
3 reactions and 1 gene.
The model file names no subsystems; reactions are grouped by the subsystem or pathway that their identifiers have in BiGG, VMH, KEGG or MetaCyc, so a group may be only a fragment of its pathway.

1. 1D-myo-Inositol 1-phosphate phosphohydrolase (rxn00881_c0), EC 3.1.3.25
   H2O + Inositol 1-phosphate → Phosphate + L-Inositol  (cytosol)
   Genes: 2709

2. 1D-myo-Inositol 4-phosphate phosphohydrolase (rxn00882_c0), EC 3.1.3.25
   H2O + Inositol 4-phosphate → Phosphate + L-Inositol  (cytosol)
   Genes: 2709

3. 3D-(3,5/4)-Trihydroxycyclohexane-1,2-dione acylhydrolase (decyclizing) (rxn12147_c0), EC 3.7.1.-, 3.7.1.22
   H+ + 5-Deoxy glucuronic acid → H2O + DKDI  (cytosol)